Cardiolipin Biosynthesis CL(i-13:0/i-12:0/i-24:0/i-21:0) (SMP0057204, PW058125)

Organism: Homo sapiens
Category: Disease

Summary
Cardiolipin (CL) is an important component of the inner mitochondrial membrane where it constitutes about 20% of the total lipid composition. It is essential for the optimal function of numerous enzymes that are involved in mitochondrial energy metabolism. (Wikipedia) Cardiolipin biosynthesis occurs mainly in the mitochondria, but there also exists an alternative synthesis route for CDP-diacylglycerol that takes place in the endoplasmic reticulum. This second route may supplement this pathway. All membrane-localized enzymes are coloured dark green in the image. First, dihydroxyacetone phosphate (or glycerone phosphate) from glycolysis is used by the cytosolic enzyme glycerol-3-phosphate dehydrogenase [NAD(+)] to synthesize sn-glycerol 3-phosphate. Second, the mitochondrial outer membrane enzyme glycerol-3-phosphate acyltransferase esterifies an acyl-group to the sn-1 position of sn-glycerol 3-phosphate to form 1-acyl-sn-glycerol 3-phosphate (lysophosphatidic acid or LPA). Third, the enzyme 1-acyl-sn-glycerol-3-phosphate acyltransferase converts LPA into phosphatidic acid (PA or 1,2-diacyl-sn-glycerol 3-phosphate) by esterifying an acyl-group to the sn-2 position of the glycerol backbone. PA is then transferred to the inner mitochondrial membrane to continue cardiolipin synthesis. Fourth, magnesium-dependent phosphatidate cytidylyltransferase catalyzes the conversion of PA into CDP-diacylglycerol. Fifth, CDP-diacylglycerol--glycerol-3-phosphate 3-phosphatidyltransferase synthesizes phosphatidylglycerophosphate (PGP). Sixth, phosphatidylglycerophosphatase and protein-tyrosine phosphatase dephosphorylates PGP to form phosphatidylglycerol (PG). Last, cardiolipin synthase catalyzes the synthesis of cardiolipin by transferring a phosphatidyl group from a second CDP-diacylglycerol to PG. It requires a divalent metal cation cofactor. Newly synthesized cardiolipins undergo remodeling, a process carried out by the enzyme tafazzin. A mutated tafazzin gene disrupts this post-synthetic remodeling and causes Barth syndrome (BTHS), an X-linked human disease (PMID: 16973164). BTHS patients seem to lack acyl specificity and consequently, many potential cardiolipin species can exist (PMID: 16226238).

Proteins
Phosphatidate cytidylyltransferase 2 (CDS2, O95674); Cardiolipin synthase (CRLS1, Q9UJA2); CDP-diacylglycerol--glycerol-3-phosphate 3-phosphatidyltransferase, mitochondrial (PGS1, Q32NB8); Glycerol-3-phosphate acyltransferase 1, mitochondrial (GPAM, Q9HCL2); Glycerol-3-phosphate dehydrogenase [NAD(+)], cytoplasmic (GPD1, P21695); Phosphatidylglycerophosphatase and protein-tyrosine phosphatase 1 (PTPMT1, Q8WUK0); 1-acyl-sn-glycerol-3-phosphate acyltransferase epsilon (AGPAT5, Q9NUQ2)

Metabolites
CDP-DG(i-13:0/i-12:0); CDP-DG(i-24:0/i-21:0); CL(i-13:0/i-12:0/i-24:0/i-21:0); Coenzyme A; Cytidine monophosphate; Cytidine triphosphate; Dihydroxyacetone phosphate; Glycerol 3-phosphate; Hydrogen Ion; Isododecanoyl-CoA; Isotridecanoyl-CoA; LPA(i-13:0/0:0); NAD; NADH; PA(i-13:0/i-12:0); PG(i-13:0/i-12:0); PGP(i-13:0/i-12:0); Phosphate; Pyrophosphate; Water

Reactions and transport
1. NADH + Dihydroxyacetone phosphate + Hydrogen Ion => NAD + Glycerol 3-phosphate; catalysed by Glycerol-3-phosphate dehydrogenase [NAD(+)], cytoplasmic (GPD1)
2. Isotridecanoyl-CoA + Glycerol 3-phosphate => Coenzyme A + LPA(i-13:0/0:0); catalysed by Glycerol-3-phosphate acyltransferase 1, mitochondrial (GPAM)
3. LPA(i-13:0/0:0) + Isododecanoyl-CoA => Coenzyme A + PA(i-13:0/i-12:0); catalysed by 1-acyl-sn-glycerol-3-phosphate acyltransferase epsilon (AGPAT5)
4. Cytidine triphosphate + PA(i-13:0/i-12:0) => CDP-DG(i-13:0/i-12:0) + Pyrophosphate; catalysed by Phosphatidate cytidylyltransferase 2 (CDS2); EC 2.7.7.41
5. CDP-DG(i-13:0/i-12:0) + Glycerol 3-phosphate => Cytidine monophosphate + PGP(i-13:0/i-12:0); catalysed by CDP-diacylglycerol--glycerol-3-phosphate 3-phosphatidyltransferase, mitochondrial (PGS1); EC 2.7.8.5
6. Water + PGP(i-13:0/i-12:0) => PG(i-13:0/i-12:0) + Phosphate; catalysed by Phosphatidylglycerophosphatase and protein-tyrosine phosphatase 1 (PTPMT1)
7. CDP-DG(i-24:0/i-21:0) + PG(i-13:0/i-12:0) => CL(i-13:0/i-12:0/i-24:0/i-21:0) + Cytidine monophosphate; catalysed by Cardiolipin synthase (CRLS1)

Linked pathways
Glycolysis via Dihydroxyacetone phosphate

References
PMID 16678169, PMID 21173190, PMID 22409430, PMID 18238778, PMID 16460752, PMID 24549054, PMID 7772607, PMID 14702039, PMID 17974005